Biosynthesis of secondary metabolites - Aeromonas schubertii (part 2 of 3)
KEGG pathway asr01110
Organism: Aeromonas schubertii (Prokaryotes > Bacteria > other Gammaproteobacteria > Aeromonas)
Derived from the reference map by orthology, which does not show that the pathway is active here.
Only part of this genome's gene assignments is listed here.

[dTDP-L-Rha biosynthesis, Glc-1P => dTDP-L-Rha (module M00793, complete in this genome)]
3) dTDP-4-oxo-6-deoxy-D-glucose <=> dTDP-4-dehydro-beta-L-rhamnose (R06514, EC 5.1.3.13). Catalysed by dTDP-4-dehydrorhamnose 3,5-epimerase: rfbC (WL1483_2493).
4) dTDP-4-dehydro-beta-L-rhamnose <=> dTDP-L-rhamnose. dTDP-L-rhamnose + NADP+ <=> dTDP-4-dehydro-beta-L-rhamnose + NADPH + H+ (R02777, EC 1.1.1.133). Catalysed by dTDP-4-dehydrorhamnose reductase: rfbD (WL1483_3701).

[Phenylalanine biosynthesis, chorismate => phenylpyruvate => phenylalanine (module M00024, complete in this genome)]
1) Chorismate <=> Prephenate (R01715, EC 5.4.99.5). Catalysed by chorismate mutase / prephenate dehydratase: pheA (WL1483_1284); chorismate mutase / prephenate dehydrogenase: tyrA (WL1483_4344).
2) Prephenate <=> Phenylpyruvate. Prephenate <=> Phenylpyruvate + H2O + CO2 (R01373, EC 4.2.1.51). Catalysed by chorismate mutase / prephenate dehydratase: pheA.
3) Phenylpyruvate <=> L-Phenylalanine. L-Phenylalanine + 2-Oxoglutarate <=> Phenylpyruvate + L-Glutamate (R00694, EC 2.6.1.1, 2.6.1.57, 2.6.1.9). Catalysed by aspartate aminotransferase: aspC (WL1483_3290); histidinol-phosphate aminotransferase: hisC; aromatic-amino-acid transaminase: tyrB (WL1483_3693).

[Cysteine biosynthesis, serine => cysteine (module M00021, complete in this genome)]
1) L-Serine <=> O-Acetyl-L-serine. L-Serine + Acetyl-CoA <=> O-Acetyl-L-serine + CoA (R00586, EC 2.3.1.30). Catalysed by serine O-acetyltransferase: cysE (WL1483_1762).
2) O-Acetyl-L-serine + Hydrogen sulfide <=> L-Cysteine. O-Acetyl-L-serine + Hydrogen sulfide <=> L-Cysteine + Acetate (R00897, EC 2.5.1.47). Catalysed by cysteine synthase: cysK (WL1483_2587).

[C5 isoprenoid biosynthesis, non-mevalonate pathway (module M00096, partly present)]
1) D-Glyceraldehyde 3-phosphate + Pyruvate <=> 1-Deoxy-D-xylulose 5-phosphate. Pyruvate + D-Glyceraldehyde 3-phosphate <=> 1-Deoxy-D-xylulose 5-phosphate + CO2 (R05636, EC 2.2.1.7). Catalysed by 1-deoxy-D-xylulose-5-phosphate synthase: dxs (WL1483_4093).
2) 1-Deoxy-D-xylulose 5-phosphate <=> 2-C-Methyl-D-erythritol 4-phosphate. 2-C-Methyl-D-erythritol 4-phosphate + NADP+ <=> 1-Deoxy-D-xylulose 5-phosphate + NADPH + H+ (R05688, EC 1.1.1.267). Catalysed by 1-deoxy-D-xylulose-5-phosphate reductoisomerase: dxr (WL1483_3252).
3) 2-C-Methyl-D-erythritol 4-phosphate <=> 4-(Cytidine 5'-diphospho)-2-C-methyl-D-erythritol. 2-C-Methyl-D-erythritol 4-phosphate + CTP <=> 4-(Cytidine 5'-diphospho)-2-C-methyl-D-erythritol + Diphosphate (R05633, EC 2.7.7.60). Catalysed by 2-C-methyl-D-erythritol 4-phosphate cytidylyltransferase: ispD (WL1483_3050).
4) 4-(Cytidine 5'-diphospho)-2-C-methyl-D-erythritol <=> 2-Phospho-4-(cytidine 5'-diphospho)-2-C-methyl-D-erythritol. 4-(Cytidine 5'-diphospho)-2-C-methyl-D-erythritol + ATP <=> 2-Phospho-4-(cytidine 5'-diphospho)-2-C-methyl-D-erythritol + ADP (R05634, EC 2.7.1.148). Catalysed by 4-diphosphocytidyl-2-C-methyl-D-erythritol kinase: ispE (WL1483_1196).
5) 2-Phospho-4-(cytidine 5'-diphospho)-2-C-methyl-D-erythritol <=> 2-C-Methyl-D-erythritol 2,4-cyclodiphosphate. 2-Phospho-4-(cytidine 5'-diphospho)-2-C-methyl-D-erythritol <=> 2-C-Methyl-D-erythritol 2,4-cyclodiphosphate + CMP (R05637, EC 4.6.1.12). Catalysed by 2-C-methyl-D-erythritol 2,4-cyclodiphosphate synthase: ispF (WL1483_2947).
6) 2-C-Methyl-D-erythritol 2,4-cyclodiphosphate <=> 1-Hydroxy-2-methyl-2-butenyl 4-diphosphate. 2-C-Methyl-D-erythritol 2,4-cyclodiphosphate + 2 Reduced ferredoxin <=> 1-Hydroxy-2-methyl-2-butenyl 4-diphosphate + H2O + 2 Oxidized ferredoxin (R08689, EC 1.17.7.1). Catalysed by (E)-4-hydroxy-3-methylbut-2-enyl-diphosphate synthase: ispG (WL1483_1636). Alternatively: 1-Hydroxy-2-methyl-2-butenyl 4-diphosphate + H2O + Oxidized flavodoxin <=> 2-C-Methyl-D-erythritol 2,4-cyclodiphosphate + Reduced flavodoxin (R10859, EC 1.17.7.3). Catalysed by (E)-4-hydroxy-3-methylbut-2-enyl-diphosphate synthase: ispG.
7) 1-Hydroxy-2-methyl-2-butenyl 4-diphosphate <=> Isopentenyl diphosphate. 1-Hydroxy-2-methyl-2-butenyl 4-diphosphate + 2 Reduced ferredoxin + 2 H+ <=> Isopentenyl diphosphate + 2 Oxidized ferredoxin + H2O (R05884, EC 1.17.7.4). Catalysed by 4-hydroxy-3-methylbut-2-en-1-yl diphosphate reductase: ispH (WL1483_2604).
8) Isopentenyl diphosphate <=> Dimethylallyl diphosphate. Reaction R01123.

[Lysine biosynthesis, DAP aminotransferase pathway, aspartate => lysine (module M00527, partly present)]
1) L-Aspartate <=> 4-Phospho-L-aspartate. Reaction R00480 (WL1483_4843, lysC, thrA, metL), as in step 1 of module M00018.
2) 4-Phospho-L-aspartate <=> L-Aspartate 4-semialdehyde. Reaction R02291 (asd), as in step 2 of module M00018.
3) L-Aspartate 4-semialdehyde <=> (2S,4S)-4-Hydroxy-2,3,4,5-tetrahydrodipicolinate. L-Aspartate 4-semialdehyde + Pyruvate <=> (2S,4S)-4-Hydroxy-2,3,4,5-tetrahydrodipicolinate + H2O (R10147, EC 4.3.3.7). Catalysed by 4-hydroxy-tetrahydrodipicolinate synthase: dapA (WL1483_277), dapA (WL1483_835).
4) (2S,4S)-4-Hydroxy-2,3,4,5-tetrahydrodipicolinate <=> 2,3,4,5-Tetrahydrodipicolinate. 2,3,4,5-Tetrahydrodipicolinate + NAD+ + H2O <=> (2S,4S)-4-Hydroxy-2,3,4,5-tetrahydrodipicolinate + NADH + H+ (R04198, EC 1.17.1.8). Catalysed by 4-hydroxy-tetrahydrodipicolinate reductase: dapB (WL1483_3500). Alternatively: 2,3,4,5-Tetrahydrodipicolinate + NADP+ + H2O <=> (2S,4S)-4-Hydroxy-2,3,4,5-tetrahydrodipicolinate + NADPH + H+ (R04199, EC 1.17.1.8). Catalysed by 4-hydroxy-tetrahydrodipicolinate reductase: dapB.
5) 2,3,4,5-Tetrahydrodipicolinate <=> LL-2,6-Diaminoheptanedioate. Reaction R07613.
6) LL-2,6-Diaminoheptanedioate <=> meso-2,6-Diaminoheptanedioate (R02735, EC 5.1.1.7). Catalysed by diaminopimelate epimerase: dapF (WL1483_516).
7) meso-2,6-Diaminoheptanedioate <=> L-Lysine. meso-2,6-Diaminoheptanedioate <=> L-Lysine + CO2 (R00451, EC 4.1.1.20). Catalysed by diaminopimelate decarboxylase: WL1483_1327, lysA (WL1483_3138).

[Pantothenate biosynthesis, valine/L-aspartate => pantothenate (module M00119, partly present)]
1) L-Valine <=> 3-Methyl-2-oxobutanoic acid. Reaction R01214 (ilvE), as in step 5 of module M00019.
2) 3-Methyl-2-oxobutanoic acid <=> 2-Dehydropantoate. 5,10-Methylenetetrahydrofolate + 3-Methyl-2-oxobutanoic acid + H2O <=> Tetrahydrofolate + 2-Dehydropantoate (R01226, EC 2.1.2.11). Catalysed by 3-methyl-2-oxobutanoate hydroxymethyltransferase: panB (WL1483_2106).
3) 2-Dehydropantoate <=> (R)-Pantoate. (R)-Pantoate + NADP+ <=> 2-Dehydropantoate + NADPH + H+ (R02472, EC 1.1.1.169). Catalysed by 2-dehydropantoate 2-reductase: panE (WL1483_90).
4) New starting compound: L-Aspartate <=> beta-Alanine. L-Aspartate <=> beta-Alanine + CO2 (R00489, EC 4.1.1.15). Catalysed by glutamate decarboxylase: WL1483_992.
5) (R)-Pantoate + beta-Alanine <=> Pantothenate. ATP + (R)-Pantoate + beta-Alanine <=> AMP + Diphosphate + Pantothenate (R02473, EC 6.3.2.1). Catalysed by pantoate--beta-alanine ligase: panC (WL1483_1752).

[Ornithine-ammonia cycle (module M00978, partly present)]
1) Ammonia <=> L-Glutamine. ATP + L-Glutamate + Ammonia <=> ADP + Orthophosphate + L-Glutamine (R00253, EC 6.3.1.2). Catalysed by glutamine synthetase: glnA (WL1483_3543), WL1483_4175, WL1483_899.
2) L-Glutamine <=> Carbamoyl phosphate. 2 ATP + L-Glutamine + HCO3- + H2O <=> 2 ADP + Orthophosphate + L-Glutamate + Carbamoyl phosphate (R00575, EC 6.3.5.5). Catalysed by carbamoyl-phosphate synthase large subunit: carB (WL1483_2661); carbamoyl-phosphate synthase small subunit: carA (WL1483_774).
3) Carbamoyl phosphate <=> L-Citrulline. Carbamoyl phosphate + L-Ornithine <=> Orthophosphate + L-Citrulline (R01398, EC 2.1.3.3). Catalysed by ornithine carbamoyltransferase: argF (WL1483_1980), argF (WL1483_3814).
4) L-Citrulline <=> N-(L-Arginino)succinate. ATP + L-Citrulline + L-Aspartate <=> AMP + Diphosphate + N-(L-Arginino)succinate (R01954, EC 6.3.4.5). Catalysed by argininosuccinate synthase: argG (WL1483_1206).
5) N-(L-Arginino)succinate <=> L-Arginine. N-(L-Arginino)succinate <=> Fumarate + L-Arginine (R01086, EC 4.3.2.1). Catalysed by argininosuccinate lyase: argH (WL1483_443).
6) L-Arginine <=> CO2 + Ammonia. Reaction R13308.

[Trehalose biosynthesis, D-glucose-1P => trehalose (module M00565, partly present)]
1) D-Glucose 1-phosphate <=> ADP-glucose. ATP + D-Glucose 1-phosphate <=> Diphosphate + ADP-glucose (R00948, EC 2.7.7.27). Catalysed by glucose-1-phosphate adenylyltransferase: glgC1 (WL1483_2172), glgC (WL1483_3254).
2) ADP-glucose <=> Amylose. ADP-glucose + Amylose <=> ADP + Amylose (R02421, EC 2.4.1.21). Catalysed by starch synthase: glgA (WL1483_307).
3) Amylose <=> Starch (R02110, EC 2.4.1.18). Catalysed by 1,4-alpha-glucan branching enzyme: glgB (WL1483_3569).
4) Starch <=> Maltodextrin. Starch + n H2O <=> (n+1) Maltodextrin (R11261, EC 3.2.1.68). Catalysed by isoamylase: isa3 (WL1483_2895), glgX (WL1483_3241).
5) Maltodextrin <=> 1-alpha-D-[(1->4)-alpha-D-Glucosyl](n-1)-alpha-D-glucopyranoside. Reaction R01824.
6) 1-alpha-D-[(1->4)-alpha-D-Glucosyl](n-1)-alpha-D-glucopyranoside <=> alpha,alpha-Trehalose. Reaction R11256.

[C10-C20 isoprenoid biosynthesis, bacteria (module M00364, partly present)]
1) Dimethylallyl diphosphate + Isopentenyl diphosphate <=> Geranyl diphosphate. Dimethylallyl diphosphate + Isopentenyl diphosphate <=> Diphosphate + Geranyl diphosphate (R01658, EC 2.5.1.1). Catalysed by farnesyl diphosphate synthase: ispA (WL1483_3533).
2) Geranyl diphosphate + Isopentenyl diphosphate <=> trans,trans-Farnesyl diphosphate. Geranyl diphosphate + Isopentenyl diphosphate <=> Diphosphate + trans,trans-Farnesyl diphosphate (R02003, EC 2.5.1.10). Catalysed by farnesyl diphosphate synthase: ispA.
3) trans,trans-Farnesyl diphosphate + Isopentenyl diphosphate <=> Geranylgeranyl diphosphate. Reaction R02061.

[Further reactions]
3-Oxo-OPC8-CoA <=> OPC6-CoA. OPC6-CoA + Acetyl-CoA <=> CoA + 3-Oxo-OPC8-CoA (R07891, EC 2.3.1.16). Catalysed by acetyl-CoA acyltransferase: fadA (WL1483_1218), fadI (WL1483_2542).
3-Oxo-OPC6-CoA <=> OPC4-CoA. OPC4-CoA + Acetyl-CoA <=> CoA + 3-Oxo-OPC6-CoA (R07895, EC 2.3.1.16). Catalysed by acetyl-CoA acyltransferase: fadA, fadI.
3-Oxo-OPC4-CoA <=> (+)-7-Isojasmonic acid CoA. (+)-7-Isojasmonic acid CoA + Acetyl-CoA <=> CoA + 3-Oxo-OPC4-CoA (R07899, EC 2.3.1.16). Catalysed by acetyl-CoA acyltransferase: fadA, fadI.
Acetyl-CoA <=> Acetoacetyl-CoA. 2 Acetyl-CoA <=> CoA + Acetoacetyl-CoA (R00238, EC 2.3.1.16, 2.3.1.9). Catalysed by acetyl-CoA C-acetyltransferase: WL1483_4713; acetyl-CoA acyltransferase: fadA, fadI.
trans-Anhydromevalonate 5-phosphate <=> Isopentenyl phosphate. trans-Anhydromevalonate 5-phosphate <=> Isopentenyl phosphate + CO2 (R12895, EC 4.1.1.126). Catalysed by flavin prenyltransferase: WL1483_4718.
2-Phosphoglycolate <=> Glycolate. 2-Phosphoglycolate + H2O <=> Glycolate + Orthophosphate (R01334, EC 3.1.3.18). Catalysed by phosphoglycolate phosphatase: gph (WL1483_122).
Hydrogen peroxide <=> Oxygen. 2 Hydrogen peroxide <=> Oxygen + 2 H2O (R00009, EC 1.11.1.6). Catalysed by catalase: WL1483_4873.
Glycine <=> L-Serine. 5,10-Methylenetetrahydrofolate + Glycine + H2O <=> Tetrahydrofolate + L-Serine (R00945, EC 2.1.2.1). Catalysed by glycine hydroxymethyltransferase: glyA (WL1483_809).
Hydroxypyruvate <=> D-Glycerate. D-Glycerate + NAD+ <=> Hydroxypyruvate + NADH + H+ (R01388, EC 1.1.1.29). Catalysed by glycerate dehydrogenase: WL1483_4403.
Glycine <=> Ammonia. Glycine + Tetrahydrofolate + NAD+ <=> 5,10-Methylenetetrahydrofolate + Ammonia + CO2 + NADH + H+ (R01221, EC 1.4.1.27). Catalysed by glycine cleavage system P protein (glycine dehydrogenase): gcvP (WL1483_1243); dihydrolipoyl dehydrogenase: lpd (WL1483_2426); glycine cleavage system T protein (aminomethyltransferase): gcvT (WL1483_490); glycine cleavage system H protein: gcvH (WL1483_987).
D-Fructose 6-phosphate <=> D-Mannose 6-phosphate. D-Mannose 6-phosphate <=> D-Fructose 6-phosphate (R00772, EC 5.3.1.8). Catalysed by mannose-6-phosphate isomerase: manA (WL1483_1378).
Anthraniloyl-CoA <=> 2-Methylquinolin-4-ol. Anthraniloyl-CoA + 2 Malonyl-CoA <=> 2-Methylquinolin-4-ol + 3 CO2 + 3 CoA (R12049, EC 2.3.1.-). Catalysed by acyl carrier protein: acpP2 (WL1483_2687).
Indoleglycerol phosphate <=> Indole. Indoleglycerol phosphate <=> Indole + D-Glyceraldehyde 3-phosphate (R02340, EC 4.2.1.20). Catalysed by tryptophan synthase alpha chain: trpA; tryptophan synthase beta chain: trpB.
L-Methionine <=> S-Adenosyl-L-methionine. Orthophosphate + Diphosphate + S-Adenosyl-L-methionine <=> ATP + L-Methionine + H2O (R00177, EC 2.5.1.6). Catalysed by S-adenosylmethionine synthetase: metK (WL1483_2261).
Prephenate <=> L-Arogenate. Oxaloacetate + L-Arogenate <=> L-Aspartate + Prephenate (R01731, EC 2.6.1.57). Catalysed by aromatic-amino-acid transaminase: tyrB.
L-Arogenate <=> L-Phenylalanine. L-Arogenate <=> L-Phenylalanine + H2O + CO2 (R00691, EC 4.2.1.51). Catalysed by chorismate mutase / prephenate dehydratase: pheA.
L-Lysine <=> Cadaverine. L-Lysine <=> Cadaverine + CO2 (R00462, EC 4.1.1.18). Catalysed by lysine decarboxylase: cadA (WL1483_1742).
L-Glutamate + L-Cysteine => gamma-L-Glutamyl-L-cysteine. ATP + L-Glutamate + L-Cysteine <=> ADP + Orthophosphate + gamma-L-Glutamyl-L-cysteine (R00894, EC 6.3.2.2). Catalysed by glutamate---cysteine ligase: gshA (WL1483_207).
trans,trans-Farnesyl diphosphate <=> di-trans,poly-cis-Undecaprenyl diphosphate. trans,trans-Farnesyl diphosphate + 8 Isopentenyl diphosphate <=> di-trans,poly-cis-Undecaprenyl diphosphate + 8 Diphosphate (R06447, EC 2.5.1.31). Catalysed by undecaprenyl diphosphate synthase: uppS (WL1483_1228).
trans,trans-Farnesyl diphosphate <=> all-trans-Octaprenyl diphosphate. trans,trans-Farnesyl diphosphate + 5 Isopentenyl diphosphate <=> all-trans-Octaprenyl diphosphate + 5 Diphosphate (R09248, EC 2.5.1.90). Catalysed by octaprenyl-diphosphate synthase: ispB (WL1483_173).
Acyl-carrier protein + Malonyl-CoA <=> Malonyl-[acyl-carrier protein]. Malonyl-CoA + Acyl-carrier protein <=> CoA + Malonyl-[acyl-carrier protein] (R01626, EC 2.3.1.39). Catalysed by [acyl-carrier-protein] S-malonyltransferase: fabD (WL1483_2293).
Acetyl-CoA <=> Malonyl-CoA. ATP + Acetyl-CoA + HCO3- <=> ADP + Orthophosphate + Malonyl-CoA (R00742, EC 6.4.1.2). Catalysed by acetyl-CoA carboxylase, biotin carboxylase subunit: accC (WL1483_1670); acetyl-CoA carboxylase carboxyl transferase subunit alpha: accA (WL1483_3628); acetyl-CoA carboxylase carboxyl transferase subunit beta: accD (WL1483_3683); acetyl-CoA carboxylase biotin carboxyl carrier protein: accB (WL1483_1227).
Acetate <=> Acetyl-CoA. ATP + Acetate + CoA <=> AMP + Diphosphate + Acetyl-CoA (R00235, EC 6.2.1.1). Catalysed by acetyl-CoA synthetase: acsA (WL1483_628).
Propanoyl-CoA + Acetyl-CoA <=> 2-Methylacetoacetyl-CoA. Propanoyl-CoA + Acetyl-CoA <=> CoA + 2-Methylacetoacetyl-CoA (R00927, EC 2.3.1.16). Catalysed by acetyl-CoA acyltransferase: fadA, fadI.
Acetaldehyde <=> Acetate. Acetaldehyde + NADP+ + H2O <=> Acetate + NADPH + H+ (R00711, EC 1.2.1.-). Catalysed by aldehyde dehydrogenase: aldA (WL1483_282).
Malonyl-CoA <=> Dodecanoyl-[acyl-carrier protein]. Malonyl-CoA + Acetyl-CoA <=> Dodecanoyl-[acyl-carrier protein] (R11671). Catalysed by 3-oxoacyl-[acyl-carrier protein] reductase: fabG (WL1483_1662), fabG (WL1483_2244), WL1483_2646, fabG (WL1483_2769); [acyl-carrier-protein] S-malonyltransferase: fabD.
L-Aspartate <=> Oxaloacetate. L-Aspartate + 2-Oxoglutarate <=> Oxaloacetate + L-Glutamate (R00355, EC 2.6.1.1). Catalysed by aspartate aminotransferase: aspC.
Oxaloacetate <=> Phosphoenolpyruvate. ATP + Oxaloacetate <=> ADP + Phosphoenolpyruvate + CO2 (R00341, EC 4.1.1.49). Catalysed by phosphoenolpyruvate carboxykinase (ATP): pckA (WL1483_532).
Phosphoenolpyruvate + Glycerone <=> Pyruvate + Glycerone phosphate (R01012, EC 2.7.1.121). Catalysed by phosphoenolpyruvate---glycerone phosphotransferase subunit DhaK: dhaK (WL1483_42).
Pyruvate <=> Phosphoenolpyruvate. ATP + Pyruvate + H2O <=> AMP + Phosphoenolpyruvate + Orthophosphate (R00199, EC 2.7.9.2). Catalysed by pyruvate, water dikinase: ppsA (WL1483_3388).
Pyruvate <=> Phosphoenolpyruvate. ATP + Pyruvate <=> ADP + Phosphoenolpyruvate (R00200, EC 2.7.1.40). Catalysed by pyruvate kinase: pykA (WL1483_1451), pykF (WL1483_3584).
Pyruvate <=> Acetyl-CoA. Pyruvate + CoA + NAD+ <=> Acetyl-CoA + CO2 + NADH + H+ (R00209, EC 1.2.1.104). Catalysed by pyruvate dehydrogenase E1 component: aceE (WL1483_2434); dihydrolipoyl dehydrogenase: lpd; pyruvate dehydrogenase E2 component (dihydrolipoyllysine-residue acetyltransferase): aceF (WL1483_2950).
Pyruvate <=> Acetyl-CoA. 2 Reduced ferredoxin + Acetyl-CoA + CO2 + 2 H+ <=> 2 Oxidized ferredoxin + Pyruvate + CoA (R01196, EC 1.2.7.1). Catalysed by pyruvate-ferredoxin/flavodoxin oxidoreductase: nifJ (WL1483_3102).
4-Coumarate <=> 4-Hydroxystyrene. 4-Coumarate <=> 4-Hydroxystyrene + CO2 (R02952, EC 4.1.1.102). Catalysed by flavin prenyltransferase: WL1483_4718.
Sinapyl alcohol <=> Syringyl lignin (R03919, EC 1.11.1.21). Catalysed by catalase-peroxidase: katG1 (WL1483_4213).
L-Tyrosine <=> 3-(4-Hydroxyphenyl)pyruvate. L-Tyrosine + 2-Oxoglutarate <=> 3-(4-Hydroxyphenyl)pyruvate + L-Glutamate (R00734, EC 2.6.1.1, 2.6.1.57, 2.6.1.9). Catalysed by aspartate aminotransferase: aspC; histidinol-phosphate aminotransferase: hisC; aromatic-amino-acid transaminase: tyrB.
Coniferyl alcohol <=> Guaiacyl lignin (R02596, EC 1.11.1.21). Catalysed by catalase-peroxidase: katG1.
4-Coumaryl alcohol <=> p-Hydroxyphenyl lignin (R04007, EC 1.11.1.21). Catalysed by catalase-peroxidase: katG1.
Dimethylallyl diphosphate <=> tRNA containing 6-isopentenyladenosine. Dimethylallyl diphosphate + tRNA adenine <=> Diphosphate + tRNA containing 6-isopentenyladenosine (R01122, EC 2.5.1.75). Catalysed by tRNA dimethylallyltransferase: miaA (WL1483_2738).
Dimethylallyl diphosphate <=> 1-Hydroxy-2-methyl-2-butenyl 4-diphosphate. Dimethylallyl diphosphate + 2 Oxidized ferredoxin + H2O <=> 1-Hydroxy-2-methyl-2-butenyl 4-diphosphate + 2 Reduced ferredoxin + 2 H+ (R08210, EC 1.17.7.4). Catalysed by 4-hydroxy-3-methylbut-2-en-1-yl diphosphate reductase: ispH.
Menaquinone <=> Menaquinol. Menaquinone + H+ + NADH <=> Menaquinol + NAD+ (R02964, EC 1.6.5.2). Catalysed by NAD(P)H dehydrogenase (quinone): nqo2 (WL1483_4913).
Isochorismate <=> (2S,3S)-2,3-Dihydro-2,3-dihydroxybenzoate. Isochorismate + H2O <=> (2S,3S)-2,3-Dihydro-2,3-dihydroxybenzoate + Pyruvate (R03037, EC 3.3.2.1). Catalysed by bifunctional isochorismate lyase / aryl carrier protein: entB (WL1483_37).
(2S,3S)-2,3-Dihydro-2,3-dihydroxybenzoate <=> 2,3-Dihydroxybenzoate. (2S,3S)-2,3-Dihydro-2,3-dihydroxybenzoate + NAD+ <=> 2,3-Dihydroxybenzoate + NADH + H+ (R01505, EC 1.3.1.28). Catalysed by 2,3-dihydro-2,3-dihydroxybenzoate dehydrogenase: entA (WL1483_3408).
2,3-Dihydroxybenzoate <=> Enterochelin. 6 ATP + 3 2,3-Dihydroxybenzoate + 3 L-Serine <=> Enterochelin + 6 AMP + 6 Diphosphate (R07644, EC 6.3.2.14). Catalysed by bifunctional isochorismate lyase / aryl carrier protein: entB; enterobactin synthetase component D / holo-[acyl-carrier protein] synthase: entD (WL1483_3982); 2,3-dihydroxybenzoate---[aryl-carrier protein] ligase: entE (WL1483_673).
Phylloquinol <=> Phylloquinone. Phylloquinone + NADH + H+ <=> Phylloquinol + NAD+ (R03816, EC 1.6.5.2). Catalysed by NAD(P)H dehydrogenase (quinone): nqo2.
(S)-2-Acetolactate <=> (R)-Acetoin. (S)-2-Acetolactate <=> (R)-Acetoin + CO2 (R02948, EC 4.1.1.5). Catalysed by acetolactate decarboxylase: budA (WL1483_3191).
L-Valine <=> 3-Methyl-2-oxobutanoic acid. L-Valine + Pyruvate <=> 3-Methyl-2-oxobutanoic acid + L-Alanine (R01215, EC 2.6.1.66). Catalysed by valine--pyruvate aminotransferase: avtA (WL1483_1194); alanine-synthesizing transaminase: alaA (WL1483_1007).
2-Oxoglutarate <=> Succinyl-CoA. 2-Oxoglutarate + CoA + NAD+ <=> Succinyl-CoA + CO2 + NADH + H+ (R08549, EC 1.2.1.105). Catalysed by 2-oxoglutarate dehydrogenase E1 component: sucA (WL1483_1322); dihydrolipoyl dehydrogenase: lpd; 2-oxoglutarate dehydrogenase E2 component (dihydrolipoamide succinyltransferase): sucB (WL1483_1912).
L-Glutamate <=> 2-Oxoglutarate. 2 L-Glutamate + NADP+ <=> L-Glutamine + 2-Oxoglutarate + NADPH + H+ (R00114, EC 1.4.1.13). Catalysed by glutamate synthase (NADPH) large chain: gltB (WL1483_2763); glutamate synthase (NADPH) small chain: gltD (WL1483_3757).
L-Glutamate <=> L-Glutamyl 5-phosphate. ATP + L-Glutamate <=> ADP + L-Glutamyl 5-phosphate (R00239, EC 2.7.2.11). Catalysed by glutamate 5-kinase: proB (WL1483_4043).
L-Glutamate <=> N-Acetyl-L-glutamate. Acetyl-CoA + L-Glutamate <=> CoA + N-Acetyl-L-glutamate (R00259, EC 2.3.1.1). Catalysed by amino-acid N-acetyltransferase: argA (WL1483_480).
N-Acetyl-L-glutamate <=> N-Acetyl-L-glutamate 5-phosphate. ATP + N-Acetyl-L-glutamate <=> ADP + N-Acetyl-L-glutamate 5-phosphate (R02649, EC 2.7.2.8). Catalysed by acetylglutamate kinase: argB (WL1483_2685).
Uroporphyrinogen I <=> Coproporphyrinogen I. Uroporphyrinogen I <=> Coproporphyrinogen I + 4 CO2 (R04972, EC 4.1.1.37). Catalysed by uroporphyrinogen decarboxylase: hemE.
Heme <=> Heme O. Heme + H2O + trans,trans-Farnesyl diphosphate <=> Heme O + Diphosphate (R07411, EC 2.5.1.141). Catalysed by heme o synthase: cyoE (WL1483_1111), cyoE (WL1483_462).
Heme O <=> Heme A. Heme O + H2O + 2 Acceptor <=> Heme A + 2 Reduced acceptor (R07412, EC 1.17.99.9). Catalysed by heme a synthase: WL1483_4303.
Heme <=> Biliverdin-IX-delta. Heme + 3 Reduced acceptor + 3 Oxygen <=> Biliverdin-IX-delta + CO + Fe2+ + 3 Acceptor + 3 H2O (R11816, EC 1.14.99.58). Catalysed by heme oxygenase (biliverdin-IX-beta and delta-forming): WL1483_3986.
3-Phospho-D-glycerate <=> 3-Phospho-D-glyceroyl phosphate. ATP + 3-Phospho-D-glycerate <=> ADP + 3-Phospho-D-glyceroyl phosphate (R01512, EC 2.7.2.3). Catalysed by phosphoglycerate kinase: pgk (WL1483_3517).
3-Phospho-D-glycerate <=> 3-Phosphonooxypyruvate. 3-Phospho-D-glycerate + NAD+ <=> 3-Phosphonooxypyruvate + NADH + H+ (R01513, EC 1.1.1.95). Catalysed by D-3-phosphoglycerate dehydrogenase / 2-oxoglutarate reductase: serA (WL1483_1490), WL1483_3694.
L-Serine <=> Pyruvate. L-Serine <=> Pyruvate + Ammonia (R00220, EC 4.3.1.17, 4.3.1.19). Catalysed by L-serine dehydratase: sdaA (WL1483_1785); threonine dehydratase: ilvA (WL1483_1569).
L-Serine <=> O-Phospho-L-serine. O-Phospho-L-serine + H2O <=> L-Serine + Orthophosphate (R00582, EC 3.1.3.3). Catalysed by phosphoserine phosphatase: WL1483_4321, WL1483_521.
O-Phospho-L-serine <=> 3-Phosphonooxypyruvate. O-Phospho-L-serine + 2-Oxoglutarate <=> 3-Phosphonooxypyruvate + L-Glutamate (R04173, EC 2.6.1.52). Catalysed by phosphoserine aminotransferase: serC (WL1483_3496).
L-Cystathionine <=> L-Homocysteine. L-Cystathionine + H2O <=> L-Homocysteine + Ammonia + Pyruvate (R01286, EC 4.4.1.13). Catalysed by cysteine-S-conjugate beta-lyase: WL1483_1482, malY (WL1483_2807).
L-Homocysteine <=> L-Methionine. 5-Methyltetrahydrofolate + L-Homocysteine <=> Tetrahydrofolate + L-Methionine (R00946, EC 2.1.1.13). Catalysed by 5-methyltetrahydrofolate--homocysteine methyltransferase: metH (WL1483_3947).
2-(2'-Methylthio)ethylmalic acid <=> 3-(2'-Methylthio)ethylmalic acid (R08620, EC 4.2.1.170). Catalysed by 3-isopropylmalate/(R)-2-methylmalate dehydratase large subunit: leuC.
2-Oxo-5-methylthiopentanoic acid <=> Homomethionine. 2-Oxo-5-methylthiopentanoic acid + L-Amino acid <=> Homomethionine + 2-Oxo acid (R08622, EC 2.6.1.-). Catalysed by branched-chain amino acid aminotransferase: ilvE.
L-Homocysteine <=> L-Methionine. 5-Methyltetrahydropteroyltri-L-glutamate + L-Homocysteine <=> Tetrahydropteroyltri-L-glutamate + L-Methionine (R04405, EC 2.1.1.14). Catalysed by 5-methyltetrahydropteroyltriglutamate--homocysteine methyltransferase: metE (WL1483_1765).
D-Glycerate <=> 2-Phospho-D-glycerate. D-Glycerate + ATP <=> 2-Phospho-D-glycerate + ADP (R08572, EC 2.7.1.165). Catalysed by glycerate 2-kinase: glxK (WL1483_3338).
2-Phospho-D-glycerate <=> Phosphoenolpyruvate. 2-Phospho-D-glycerate <=> Phosphoenolpyruvate + H2O (R00658, EC 4.2.1.11). Catalysed by enolase 1/2/3: eno (WL1483_795).
2-Phospho-D-glycerate <=> 3-Phospho-D-glycerate (R01518, EC 5.4.2.12). Catalysed by 2,3-bisphosphoglycerate-independent phosphoglycerate mutase: gpmI (WL1483_1142).
Ammonia <=> Carbamoyl phosphate. ATP + Ammonia + HCO3- <=> ADP + Carbamoyl phosphate + H2O (R00150, EC 2.7.2.2). Catalysed by carbamate kinase: yqeA (WL1483_2048), arcC (WL1483_3038).
Ammonia <=> L-Glutamine. L-Glutamine + H2O <=> L-Glutamate + Ammonia (R00256, EC 3.5.1.2, 6.3.5.5). Catalysed by glutaminase: glsA (WL1483_2099); carbamoyl-phosphate synthase large subunit: carB; carbamoyl-phosphate synthase small subunit: carA.
L-Proline <=> (S)-1-Pyrroline-5-carboxylate. L-Proline + NAD+ <=> (S)-1-Pyrroline-5-carboxylate + NADH + H+ (R01248, EC 1.5.1.2). Catalysed by pyrroline-5-carboxylate reductase: proC (WL1483_354).
L-Proline <=> (S)-1-Pyrroline-5-carboxylate. L-Proline + NADP+ <=> (S)-1-Pyrroline-5-carboxylate + NADPH + H+ (R01251, EC 1.5.1.2). Catalysed by pyrroline-5-carboxylate reductase: proC.
L-Proline <=> (S)-1-Pyrroline-5-carboxylate. L-Proline + Quinone <=> (S)-1-Pyrroline-5-carboxylate + Hydroquinone (R01253, EC 1.5.5.2). Catalysed by RHH-type transcriptional regulator, proline utilization regulon repressor / proline dehydrogenase / delta 1-pyrroline-5-carboxylate dehydrogenase: putA (WL1483_3919).
ATP + Glycerol <=> ADP + sn-Glycerol 3-phosphate (R00847, EC 2.7.1.30). Catalysed by glycerol kinase: glpK (WL1483_4080).
Links Triacylglycerol and 1,2-Diacyl-sn-glycerol. Triacylglycerol + H2O <=> 1,2-Diacyl-sn-glycerol + Fatty acid (R02250, EC 3.1.1.3). Catalysed by triacylglycerol lipase: lipA (WL1483_1072), WL1483_416.
CDP-diacylglycerol <=> Phosphatidylserine. CDP-diacylglycerol + L-Serine <=> CMP + Phosphatidylserine (R01800, EC 2.7.8.8). Catalysed by CDP-diacylglycerol---serine O-phosphatidyltransferase: pssA (WL1483_1168).
Phosphatidylserine <=> Phosphatidylethanolamine. Phosphatidylserine <=> Phosphatidylethanolamine + CO2 (R02055, EC 4.1.1.65). Catalysed by phosphatidylserine decarboxylase: psd (WL1483_10), WL1483_3595.
Phosphatidate <=> CDP-diacylglycerol. CTP + Phosphatidate <=> Diphosphate + CDP-diacylglycerol (R01799, EC 2.7.7.41). Catalysed by phosphatidate cytidylyltransferase: cdsA (WL1483_3579).
